# phospholipid biosynthesis CL(16:1(9Z)/16:1(9Z)/14:0/16:1(9Z)) (PW001513)

Organism: Escherichia coli K-12 MG1655
Source: ECMDB

## Proteins
1-acyl-sn-glycerol-3-phosphate acyltransferase (plsC, b3018, P26647); Acyl carrier protein (acpP, b1094, P0A6A8); CDP-diacylglycerol--glycerol-3-phosphate 3-phosphatidyltransferase (pgsA, b1912, P0ABF8); CDP-diacylglycerol--serine O-phosphatidyltransferase (pssA, b2585, P23830); Cardiolipin synthase C (clsC, b1046, P75919); Glycerol-3-phosphate acyltransferase (plsB, b4041, P0A7A7); Glycerol-3-phosphate dehydrogenase [NAD(P)+] (gpsA, b3608, P0A6S7); Phosphatidate cytidylyltransferase (cdsA, b0175, P0ABG1); Phosphatidylglycerophosphatase A (pgpA, b0418, P18200); Phosphatidylglycerophosphatase B (pgpB, b1278, P0A924); Phosphatidylserine decarboxylase proenzyme (psd, b4160, P0A8K1)

## Metabolites
CDP-DG(19:1(9Z)/18:1(9Z)); CL(16:1(9Z)/16:1(9Z)/14:0/16:1(9Z)); Carbon dioxide; Coenzyme A; Cytidine monophosphate; Cytidine triphosphate; DG(19:1(9Z)/18:1(9Z)/0:0); Dihydroxyacetone phosphate; Ethanolamine; Glycerol 3-phosphate; Hydrogen ion; L-Serine; LPA(18:1(9Z)/0:0); NADP; NADPH; Octadecenoyl-CoA (N-C18:1CoA); PE(14:0/16:1(9Z)); PG(16:1(9Z)/16:1(9Z)); PGP(16:1(9Z)/16:1(9Z)); PGP(18:1(9Z)/18:1(9Z)); PS(14:0/17:0); PS(19:iso/18:1(9Z)); Phosphate; Pyrophosphate; Stearoyl-CoA; Water

## Reactions of these enzymes among the pathway's metabolites
1. Dihydroxyacetone phosphate + Hydrogen Ion + NADPH => NADP + Glycerol 3-phosphate; enzyme: Glycerol-3-phosphate dehydrogenase [NAD(P)+] (gpsA)
2. DG(19:1(9Z)/18:1(9Z)/0:0) + Hydrogen Ion + Cytidine triphosphate => Pyrophosphate + CDP-DG(19:1(9Z)/18:1(9Z)); enzyme: Phosphatidate cytidylyltransferase (cdsA)
3. CDP-DG(19:1(9Z)/18:1(9Z)) + Glycerol 3-phosphate => Hydrogen Ion + Cytidine monophosphate + PGP(18:1(9Z)/18:1(9Z)); enzyme: CDP-diacylglycerol--glycerol-3-phosphate 3-phosphatidyltransferase (pgsA)
4. Water + PGP(16:1(9Z)/16:1(9Z)) => Phosphate + PG(16:1(9Z)/16:1(9Z)); enzyme: Phosphatidylglycerophosphatase A (pgpA), Phosphatidylglycerophosphatase B (pgpB)
5. PS(14:0/17:0) + Hydrogen Ion => PE(14:0/16:1(9Z)) + Carbon dioxide; enzyme: Phosphatidylserine decarboxylase proenzyme (psd)
6. PG(16:1(9Z)/16:1(9Z)) + PE(14:0/16:1(9Z)) => Ethanolamine + CL(16:1(9Z)/16:1(9Z)/14:0/16:1(9Z)); enzyme: Cardiolipin synthase C (clsC)